PWY-8328 in an organism or community that the file does not name
Subsystem of MGYG000318321.gff (ParkinsonLab/ChickenGIT_modeling), a genome-scale metabolic model of an organism or community that the file does not name. It holds 3 reactions.

1. Acetate:CoA ligase (AMP-forming) (rxn00175_c0), EC 6.2.1.1
   ATP + CoA + Acetate => H+ + AMP + PPi + Acetyl-CoA  (cytosol)

2. ATP:acetate adenylyltransferase (rxn00226_c0), EC 6.2.1.1
   ATP + Acetate => PPi + Acetyl adenylate  (cytosol)

3. acetyl adenylate:CoA acetyltransferase (rxn00176_c0), EC 6.2.1.1
   CoA + Acetyl adenylate => H+ + AMP + Acetyl-CoA  (cytosol)